One subsystem of AGORA2 Staphylococcus epidermidis NIHLM008, a genome-scale metabolic model of Staphylococcus epidermidis NIHLM008, version 2.01: 13 reactions and 13 genes.

reaction | equation | compartment | EC | gene rule | PMID
ATP:2-deoxy-5-hydroxymethylcytidine-5-diphosphate phosphotransferase | 2-Deoxy-5-hydroxymethylcytidine-5-diphosphate + ATP ⇌ 2-Deoxy-5-hydroxymethylcytidine-5-triphosphate + ADP | cytosol | - | ndk [WP_001831235.1] | -
dCTP aminohydrolase (dUMP-forming) | dCTP + 2 H2O → dUMP + Ammonium + Diphosphate | cytosol | - | cdd [WP_001830967.1] or HMPREF9977_RS09940 | -
Deoxycytidine Deaminase | Deoxycytidine + H2O + H+ → Deoxyuridine + Ammonium | cytosol | 3.5.4.5 | (cdd [WP_001830967.1] or HMPREF9977_RS09940) or HMPREF9977_RS07570 | -
Dihydropyrimidinase (5, 6-Dihydrouracil) | 5,6-dihydrouracil + H2O → N-carbamoyl-beta-alaninate + H+ | cytosol | 3.5.2.2 | HMPREF9977_RS04140 | -
DUTP Diphosphatase | dUTP + H2O → dUMP + H+ + Diphosphate | cytosol | 3.6.1.-, 3.6.1.23, 3.6.1.9 | EQW00_RS10365 [WP_001832082.1] or HMPREF9977_RS06165 | -
5, 6-Dihydrouracil:NAD+ Oxidoreductase | 5,6-dihydrouracil + NAD+ → H+ + NADH + uracil | cytosol | 1.3.1.1 | HMPREF9977_RS08965 or EQW00_RS07430 [WP_001831297.1] | -
Pyrimidine-Nucleoside Phosphorylase (Uracil) | phosphate + Uridine ⇌ alpha-D-Ribose 1-phosphate + uracil | cytosol | 2.4.2.2, 2.4.2.3 | EQW00_RS04025 [WP_002485262.1] or HMPREF9977_RS01130 | -
pyrimidine nucleoside phosphorylase cytosine | cytosine + alpha-D-Ribose 1-phosphate ⇌ Cytidine + phosphate | cytosol | 2.4.2.2 | HMPREF9977_RS01130 or EQW00_RS04025 [WP_002485262.1] | -
Cytidine Deaminase | Cytidine + H2O + H+ → Ammonium + Uridine | cytosol | 3.5.4.5 | (HMPREF9977_RS09940 or cdd [WP_001830967.1]) or HMPREF9977_RS07570 | -
5, 6-Dihydrothymine:NAD+ Oxidoreductase | H+ + NADH + Thymine → 5,6-dihydrothymine + NAD+ | cytosol | 1.3.1.1 | HMPREF9977_RS08965 or EQW00_RS07430 [WP_001831297.1] | -
Dihydropyrimidinase (Dihydrothymine) | 5,6-dihydrothymine + H2O → 3-Ureidoisobutyrate + H+ | cytosol | 3.5.2.2 | HMPREF9977_RS04140 | -
ATP:Deoxycitidine 5-Phosphotransferase | ATP + Deoxycytidine → ADP + dCMP + H+ | cytosol | 2.7.1.74 | EQW00_RS11010 [WP_001832291.1] | -
dCMP deaminase irreversible | dCMP + H2O + H+ → dUMP + Ammonium | cytosol | - | HMPREF9977_RS10040 | -

Genes: ndk, HMPREF9977_RS09940, cdd, HMPREF9977_RS07570, HMPREF9977_RS10040, HMPREF9977_RS04140, EQW00_RS10365, HMPREF9977_RS06165, HMPREF9977_RS01130, EQW00_RS04025, HMPREF9977_RS08965, EQW00_RS07430, EQW00_RS11010

Subsystem: Pyrimidine catabolism